colupulone and cohumulone biosynthesis in an organism or community that the file does not name
Subsystem of C_beijerinckii_791 (DriesClose/Validation-PaRMMoSaHN), a genome-scale metabolic model of an organism or community that the file does not name. It holds 3 reactions.

reaction | equation | compartment | EC | gene rule | PMID
rxn00175_c0: Acetate:CoA ligase (AMP-forming) | ATP + CoA + Acetate => PPi + H+ + AMP + Acetyl-CoA | cytosol | 6.2.1.1 | - | -
rxn00226_c0: ATP:acetate adenylyltransferase | ATP + Acetate => PPi + Acetyl adenylate | cytosol | 6.2.1.1 | - | -
rxn00176_c0: acetyl adenylate:CoA acetyltransferase | CoA + Acetyl adenylate => H+ + AMP + Acetyl-CoA | cytosol | 6.2.1.1 | - | -